Metabolic pathways - Salvia hispanica (chia) (part 12 of 13)
KEGG pathway shis01100
Organism: Salvia hispanica (chia) (Eukaryotes > Plants > Eudicots > Mint family)
Genes are placed on KEGG's reference pathway by orthology. The organism may not use every step.

Further reactions
  D-Sorbitol <=> D-Fructose. D-Sorbitol + NAD+ <=> D-Fructose + NADH + H+ (R00875, EC 1.1.1.14). Catalysed by L-iditol 2-dehydrogenase: 125188521.
  Dolichyl phosphate D-mannose <=> GDP-mannose + Dolichyl phosphate. GDP-mannose + Dolichyl phosphate <=> GDP + Dolichyl phosphate D-mannose (R01009, EC 2.4.1.83). Catalysed by dolichol-phosphate mannosyltransferase: DPMS1 (125219273); dolichol phosphate-mannose biosynthesis regulatory protein: DPMS2; dolichol-phosphate mannosyltransferase subunit 3: 125218747, DPMS3 (125219347).
  D-Ribose <=> D-Ribose 5-phosphate. ATP + D-Ribose <=> ADP + D-Ribose 5-phosphate (R01051, EC 2.7.1.15). Catalysed by ribokinase: 125212717.
  ADP-ribose <=> D-Ribose 5-phosphate. ADP-ribose + H2O <=> AMP + D-Ribose 5-phosphate (R01054, EC 3.6.1.13, 3.6.1.53). Catalysed by manganese-dependent ADP-ribose/CDP-alcohol diphosphatase: 125200587, 125212528, 125223717; ADP-ribose/FAD diphosphatase: 125187533, 125213722.
  L-Asparagine <=> 3-Cyano-L-alanine. L-Asparagine <=> 3-Cyano-L-alanine + H2O (R01267, EC 3.5.5.4, 4.2.1.65). Catalysed by beta-cyano-L-alanine hydratase/nitrilase: NIT4.
  Nicotinamide-beta-riboside <=> Nicotinamide. Nicotinamide-beta-riboside + H2O <=> Nicotinamide + D-Ribose (R01273, EC 3.2.2.3). Catalysed by uridine nucleosidase: URH1, 125222213.
  2-Oxosuccinamate <=> Oxaloacetate. 2-Oxosuccinamate + H2O <=> Oxaloacetate + Ammonia (R00348, EC 3.5.1.3). Catalysed by omega-amidase: 125191229, 125194471, 125207375.
  Phenyllactate <=> Phenylpyruvate. Phenyllactate + NAD+ <=> Phenylpyruvate + NADH + H+ (R01370, EC 1.1.1.237). Catalysed by hydroxyphenylpyruvate reductase: 125190168, 125207200.
  Phenyllactate <=> Phenylpyruvate. Phenyllactate + NADP+ <=> Phenylpyruvate + NADPH + H+ (R01371, EC 1.1.1.237). Catalysed by hydroxyphenylpyruvate reductase: 125190168, 125207200.
  Acyl-[acyl-carrier protein] <=> trans-2,3-Dehydroacyl-[acyl-carrier protein]. Acyl-[acyl-carrier protein] + NADP+ <=> trans-2,3-Dehydroacyl-[acyl-carrier protein] + NADPH + H+ (R01404, EC 1.3.1.10, 1.3.1.-). Catalysed by enoyl-[acyl-carrier protein] reductase I: 125187061, 125210931, 125220956; mitochondrial enoyl-[acyl-carrier protein] reductase / trans-2-enoyl-CoA reductase: 125192481.
  1,4-beta-D-Xylan <=> D-Xylose. D-Xylose + 1,4-beta-D-Xylan <=> 1,4-beta-D-Xylan + H2O (R01433, EC 3.2.1.37). Catalysed by xylan 1,4-beta-xylosidase: 125223730.
  D-Xylose <=> D-Xylulose (R01432, EC 5.3.1.5). Catalysed by xylose isomerase: 125190910.
  alpha-D-Xylose 1-phosphate <=> UDP-D-xylose. UTP + alpha-D-Xylose 1-phosphate <=> Diphosphate + UDP-D-xylose (R01471, EC 2.7.7.64). Catalysed by UDP-sugar pyrophosphorylase: 125208178, 125218199.
  Deoxycytidine <=> dCMP. dCMP + H2O <=> Deoxycytidine + Orthophosphate (R01664, EC 3.1.3.5, 3.1.3.89). Catalysed by 5'/3'-nucleotidase: 125192433, 125196473, 125205279, 125205280, 125222632; 5'-deoxynucleotidase: 125195686, 125215458.
  Butanoic acid <=> Butanoyl-CoA. ATP + Butanoic acid + CoA <=> AMP + Diphosphate + Butanoyl-CoA (R01176, EC 6.2.1.2). Catalysed by acetate/butyrate---CoA ligase: 125193194, 125217201.
  Pyridoxal <=> Pyridoxine. Pyridoxine + NADP+ <=> Pyridoxal + NADPH + H+ (R01708, EC 1.1.1.65). Catalysed by pyridoxine 4-dehydrogenase: PLR1 (125212077).
  Pyridoxal <=> Pyridoxamine. Pyridoxamine + H2O + Oxygen <=> Pyridoxal + Ammonia + Hydrogen peroxide (R01710, EC 1.4.3.5). Catalysed by pyridoxamine 5'-phosphate oxidase: 125209679.
  Pyridoxal <=> Pyridoxine. Pyridoxine + Oxygen <=> Pyridoxal + Hydrogen peroxide (R01711, EC 1.4.3.5). Catalysed by pyridoxamine 5'-phosphate oxidase: 125209679.
  (R)-S-Lactoylglutathione <=> (R)-Lactate. (R)-S-Lactoylglutathione + H2O <=> Glutathione + (R)-Lactate (R01736, EC 3.1.2.6). Catalysed by hydroxyacylglutathione hydrolase: GLY2 (125205767), GLX2-1 (125216753).
  ADP-ribose <=> alpha-D-Ribose 1-phosphate. ADP-ribose + H2O <=> alpha-D-Ribose 1-phosphate + AMP (R01885, EC 3.6.1.21). Catalysed by ADP-sugar diphosphatase: NUDX14.
  D-Glucosamine <=> D-Glucosamine 6-phosphate. ATP + D-Glucosamine <=> ADP + D-Glucosamine 6-phosphate (R01961, EC 2.7.1.1). Catalysed by hexokinase: 125189227, 125190253, 125191761, HXK3, 125208230.
  (S)-Limonene <=> Geranyl diphosphate. Geranyl diphosphate <=> (S)-Limonene + Diphosphate (R02013, EC 4.2.3.16). Catalysed by (-)-camphene/tricyclene/(4S)-limonene/myrcene synthase: 125185612, 125185636, 125193586, 125197284, 125200997, 125204274, 125208619, 125218604, 125219856, 125220542, 125224358.
  Imidazole-4-acetaldehyde <=> Imidazole-4-acetate. Imidazole-4-acetaldehyde + NAD+ + H2O <=> Imidazole-4-acetate + NADH + H+ (R04065, EC 1.2.1.3). Catalysed by aldehyde dehydrogenase (NAD+): 125201933, ALDH2B7, 125204180, 125209037, ALDH3F1, 125214559, 125220705, 125221212, 125221214, 125221545, 125222771, 125223625; aldehyde dehydrogenase family 7 member A1: 125207407, 125208530.
  5alpha-Pregnane-3,20-dione <=> Progesterone. 5alpha-Pregnane-3,20-dione + NADP+ <=> Progesterone + NADPH + H+ (R02208, EC 1.3.1.22). Catalysed by 3-oxo-5-alpha-steroid 4-dehydrogenase 3 / polyprenol reductase: 125201762.
  Arachidonate <=> Phosphatidylcholine. Phosphatidylcholine + H2O <=> 1-Acyl-sn-glycero-3-phosphocholine + Arachidonate (R01317, EC 3.1.1.4). Catalysed by secretory phospholipase A2: 125212259, 125216733; TAG lipase / steryl ester hydrolase / phospholipase A2 / LPA acyltransferase: SDP1, 125190680.
  Nicotinamide-beta-riboside <=> Nicotinamide D-ribonucleotide. Nicotinamide D-ribonucleotide + H2O <=> Nicotinamide-beta-riboside + Orthophosphate (R02323, EC 3.1.3.5, 3.1.3.-). Catalysed by 5'/3'-nucleotidase: 125192433, 125196473, 125205279, 125205280, 125222632; pyrimidine and pyridine-specific 5'-nucleotidase: 125186564, 125209034.
  Nicotinamide D-ribonucleotide <=> NAD+. NAD+ + H2O <=> AMP + Nicotinamide D-ribonucleotide (R00103, EC 3.6.1.22, 3.6.1.9). Catalysed by ectonucleotide pyrophosphatase/phosphodiesterase family member 1/3: 125190153, 125193412; NAD+ diphosphatase: NUDX19.
  Nicotinamide D-ribonucleotide <=> NAD+. ATP + Nicotinamide D-ribonucleotide <=> Diphosphate + NAD+ (R00137, EC 2.7.7.1, 2.7.7.18). Catalysed by nicotinamide mononucleotide adenylyltransferase: 125199359, NMNAT.
  Deoxycytidine <=> Deoxyuridine. Deoxycytidine + H2O <=> Deoxyuridine + Ammonia (R02485, EC 3.5.4.5). Catalysed by cytidine deaminase: 125194023.
  Deoxyuridine <=> dUMP. ATP + Deoxyuridine <=> ADP + dUMP (R02099, EC 2.7.1.21). Catalysed by thymidine kinase: 125209472, 125216276.
  Deoxyuridine <=> dUMP. dUMP + H2O <=> Deoxyuridine + Orthophosphate (R02102, EC 3.1.3.5, 3.1.3.89). Catalysed by 5'/3'-nucleotidase: 125192433, 125196473, 125205279, 125205280, 125222632; 5'-deoxynucleotidase: 125195686, 125215458.
  Cinnamaldehyde <=> Cinnamoyl-CoA. Cinnamaldehyde + CoA + NADP+ <=> Cinnamoyl-CoA + NADPH + H+ (R02506, EC 1.2.1.44). Catalysed by cinnamoyl-CoA reductase: 125191244.
  Cinnamoyl-CoA <=> trans-Cinnamate. ATP + trans-Cinnamate + CoA <=> AMP + Diphosphate + Cinnamoyl-CoA (R02255, EC 6.2.1.12). Catalysed by 4-coumarate--CoA ligase: 125186721, 125188747, 125190709, 125192495, 125192837, ACOS5, 125193655, 125196875, 125199515, 125205205, 125210079, 125213344, 125214015, 125216366, 125222862, 125223301.
  (R)-S-Lactoylglutathione <=> Methylglyoxal. (R)-S-Lactoylglutathione <=> Glutathione + Methylglyoxal (R02530, EC 4.4.1.5). Catalysed by lactoylglutathione lyase: 125186182, 125192572, 125201573, GLX1 (125205679).
  Prostaglandin F2alpha <=> Prostaglandin E2. Prostaglandin F2alpha + NADP+ <=> Prostaglandin E2 + NADPH + H+ (R02581, EC 1.1.1.184, 1.1.1.189). Catalysed by carbonyl reductase 1: 125187635, 125195832, 125202864, 125203292, 125221168.
  Prostaglandin E2 <=> Prostaglandin H2. Prostaglandin H2 <=> Prostaglandin E2 (R02265, EC 5.3.99.3). Catalysed by microsomal prostaglandin-E synthase 2: 125218089.
  N-Trimethyl-2-aminoethylphosphonate <=> CMP-N-trimethyl-2-aminoethylphosphonate. CTP + N-Trimethyl-2-aminoethylphosphonate <=> Diphosphate + CMP-N-trimethyl-2-aminoethylphosphonate (R02590, EC 2.7.7.15). Catalysed by choline-phosphate cytidylyltransferase: 125190883, 125193389, 125214651.
  beta-D-Fructose 2,6-bisphosphate <=> beta-D-Fructose 6-phosphate. beta-D-Fructose 2,6-bisphosphate + H2O <=> beta-D-Fructose 6-phosphate + Orthophosphate (R02731, EC 3.1.3.46). Catalysed by 6-phosphofructo-2-kinase / fructose-2,6-biphosphatase 3: 125192550, 125215245.
  beta-D-Fructose 6-phosphate <=> alpha-D-Glucose 6-phosphate. alpha-D-Glucose 6-phosphate <=> beta-D-Fructose 6-phosphate (R02740, EC 5.3.1.9). Catalysed by glucose-6-phosphate isomerase: 125200733, PGI1, 125223544.
  2-Deoxy-D-ribose 5-phosphate <=> Deoxyribose. 2-Deoxy-D-ribose 5-phosphate + ADP <=> Deoxyribose + ATP (R02750, EC 2.7.1.15). Catalysed by ribokinase: 125212717.
  3-Oxoacyl-[acyl-carrier protein] <=> (3R)-3-Hydroxyacyl-[acyl-carrier protein]. (3R)-3-Hydroxyacyl-[acyl-carrier protein] + NADP+ <=> 3-Oxoacyl-[acyl-carrier protein] + NADPH + H+ (R02767, EC 1.1.1.100). Catalysed by 3-oxoacyl-[acyl-carrier protein] reductase: 125204184, 125205611, 125205729, 125208874, 125210766, 125211896.
  (3R)-3-Hydroxyacyl-[acyl-carrier protein] <=> trans-2,3-Dehydroacyl-[acyl-carrier protein]. (3R)-3-Hydroxyacyl-[acyl-carrier protein] <=> trans-2,3-Dehydroacyl-[acyl-carrier protein] + H2O (R10208, EC 4.2.1.59). Catalysed by 3-hydroxyacyl-[acyl-carrier-protein] dehydratase: 125211668, 125219044, 125222702.
  UDPMurNAc(oyl-L-Ala-D-gamma-Glu-L-Lys-D-Ala-D-Ala) <=> MurAc(oyl-L-Ala-D-gamma-Glu-L-Lys-D-Ala-D-Ala)-diphospho-undecaprenol. UDPMurNAc(oyl-L-Ala-D-gamma-Glu-L-Lys-D-Ala-D-Ala) + di-trans,poly-cis-Undecaprenyl phosphate <=> UMP + MurAc(oyl-L-Ala-D-gamma-Glu-L-Lys-D-Ala-D-Ala)-diphospho-undecaprenol (R05629, EC 2.7.8.13). Catalysed by phospho-N-acetylmuramoyl-pentapeptide-transferase: TRANS11.
  MurAc(oyl-L-Ala-D-gamma-Glu-L-Lys-D-Ala-D-Ala)-diphospho-undecaprenol <=> Undecaprenyl-diphospho-N-acetylmuramoyl-(N-acetylglucosamine)-L-alanyl-gamma-D-glutamyl-L-lysyl-D-alanyl-D-alanine. MurAc(oyl-L-Ala-D-gamma-Glu-L-Lys-D-Ala-D-Ala)-diphospho-undecaprenol + UDP-N-acetyl-alpha-D-glucosamine <=> Undecaprenyl-diphospho-N-acetylmuramoyl-(N-acetylglucosamine)-L-alanyl-gamma-D-glutamyl-L-lysyl-D-alanyl-D-alanine + UDP (R05662, EC 2.4.1.227). Catalysed by UDP-N-acetylglucosamine--N-acetylmuramyl-(pentapeptide) pyrophosphoryl-undecaprenol N-acetylglucosamine transferase: 125211349.
  Tropine <=> Tropinone. Tropine + NADP+ <=> Tropinone + NADPH + H+ (R02832, EC 1.1.1.206). Catalysed by tropinone reductase I: 125193591, 125200642, 125214483, 125223748.
  Pantetheine <=> Pantetheine 4'-phosphate. ATP + Pantetheine <=> ADP + Pantetheine 4'-phosphate (R02971, EC 2.7.1.33). Catalysed by type II pantothenate kinase: 125205568, 125212096.
  Leukotriene B4 <=> Leukotriene A4. Leukotriene A4 + H2O <=> Leukotriene B4 (R03057, EC 3.3.2.6). Catalysed by leukotriene-A4 hydrolase: 125189053, 125219953.
  3-Mercaptolactate <=> Mercaptopyruvate. 3-Mercaptolactate + NAD+ <=> Mercaptopyruvate + NADH + H+ (R03104, EC 1.1.1.27). Catalysed by L-lactate dehydrogenase: 125191666, 125192441.
  Kaempferol <=> Dihydrokaempferol. Dihydrokaempferol + 2-Oxoglutarate + Oxygen <=> Kaempferol + Succinate + CO2 + H2O (R03126, EC 1.14.20.6). Catalysed by flavonol synthase: 125205551, 125206602, 125224559.
  4-Trimethylammoniobutanal <=> 4-Trimethylammoniobutanoate. 4-Trimethylammoniobutanal + NAD+ + H2O <=> 4-Trimethylammoniobutanoate + NADH + H+ (R03283, EC 1.2.1.3). Catalysed by aldehyde dehydrogenase (NAD+): 125201933, ALDH2B7, 125204180, 125209037, ALDH3F1, 125214559, 125220705, 125221212, 125221214, 125221545, 125222771, 125223625; aldehyde dehydrogenase family 7 member A1: 125207407, 125208530.
  (R)-3-(4-Hydroxyphenyl)lactate <=> 3-(4-Hydroxyphenyl)pyruvate. (R)-3-(4-Hydroxyphenyl)lactate + NAD+ <=> 3-(4-Hydroxyphenyl)pyruvate + NADH + H+ (R03337, EC 1.1.1.237). Catalysed by hydroxyphenylpyruvate reductase: 125190168, 125207200.
  (R)-3-(4-Hydroxyphenyl)lactate <=> 3-(4-Hydroxyphenyl)pyruvate. (R)-3-(4-Hydroxyphenyl)lactate + NADP+ <=> 3-(4-Hydroxyphenyl)pyruvate + NADPH + H+ (R03339, EC 1.1.1.237). Catalysed by hydroxyphenylpyruvate reductase: 125190168, 125207200.
  (R)-3-(3,4-Dihydroxyphenyl)lactate <=> 3-(3,4-Dihydroxyphenyl)pyruvate. (R)-3-(3,4-Dihydroxyphenyl)lactate + NAD+ <=> 3-(3,4-Dihydroxyphenyl)pyruvate + NADH + H+ (R03373, EC 1.1.1.237). Catalysed by hydroxyphenylpyruvate reductase: 125190168, 125207200.
  (R)-3-(3,4-Dihydroxyphenyl)lactate <=> Rosmarinate. Caffeoyl-CoA + (R)-3-(3,4-Dihydroxyphenyl)lactate <=> CoA + Rosmarinate (R03374, EC 2.3.1.140). Catalysed by rosmarinate synthase: 125188612.
  1D-myo-Inositol 3,4,5,6-tetrakisphosphate <=> 1D-myo-Inositol 1,3,4,5,6-pentakisphosphate. ATP + 1D-myo-Inositol 3,4,5,6-tetrakisphosphate <=> ADP + 1D-myo-Inositol 1,3,4,5,6-pentakisphosphate (R03479, EC 2.7.1.134). Catalysed by inositol-1,3,4-trisphosphate 5/6-kinase / inositol-tetrakisphosphate 1-kinase: 125191935, 125201502, 125219319, 125220775, 125222228, 125222238.
  2-Hydroxyglutarate <=> 2-Oxoglutarate. 2-Hydroxyglutarate + FAD <=> 2-Oxoglutarate + FADH2 (R03534, EC 1.1.99.2). Catalysed by 2-hydroxyglutarate dehydrogenase: 125196864.
  3'-AMP <=> Adenosine. 3'-AMP + H2O <=> Adenosine + Orthophosphate (R01562, EC 3.1.3.6). Catalysed by 5'/3'-nucleotidase: 125192433, 125196473, 125205279, 125205280, 125222632.
  3'-UMP <=> Uridine. 3'-UMP + H2O <=> Uridine + Orthophosphate (R01877, EC 3.1.3.6). Catalysed by 5'/3'-nucleotidase: 125192433, 125196473, 125205279, 125205280, 125222632.
  Cyanate <=> Carbamate. Cyanate + H+ + HCO3- <=> CO2 + Carbamate (R03546, EC 4.2.1.104). Catalysed by cyanate lyase: CYN (125209077).
  Carbamate <=> Carbamoyl phosphate. ATP + Carbamate <=> ADP + Carbamoyl phosphate (R01395, EC 6.3.5.5). Catalysed by carbamoyl-phosphate synthase large subunit: 125217556, 125221105; carbamoyl-phosphate synthase small subunit: CARA, 125198399.
  L-Selenocysteine <=> L-Alanine + Hydrogen selenide. L-Selenocysteine + Reduced acceptor <=> Hydrogen selenide + L-Alanine + Acceptor (R03599, EC 4.4.1.16). Catalysed by cysteine desulfurase / selenocysteine lyase: 125201784, 125211376.
  (9Z,11E)-(13S)-13-Hydroperoxyoctadeca-9,11-dienoic acid <=> Linoleate. Linoleate + Oxygen <=> (9Z,11E)-(13S)-13-Hydroperoxyoctadeca-9,11-dienoic acid (R03626, EC 1.13.11.12). Catalysed by lipoxygenase: 125195230, 125205295, 125207176, 125207364, 125213343, 125218686, 125220892, 125223654.
  Linoleate <=> Phosphatidylcholine. Phosphatidylcholine + H2O <=> 1-Acyl-sn-glycero-3-phosphocholine + Linoleate (R07064, EC 3.1.1.4). Catalysed by secretory phospholipase A2: 125212259, 125216733; TAG lipase / steryl ester hydrolase / phospholipase A2 / LPA acyltransferase: SDP1, 125190680.
  Glutaminyl-tRNA <=> L-Glutamine. ATP + L-Glutamine + tRNA(Gln) <=> AMP + Diphosphate + Glutaminyl-tRNA (R03652, EC 6.1.1.18). Catalysed by glutaminyl-tRNA synthetase: OVA9 (125190265), 125215841.
  Aminoacetone <=> Methylglyoxal. Aminoacetone + H2O + Oxygen <=> Methylglyoxal + Ammonia + Hydrogen peroxide (R02529, EC 1.4.3.21). Catalysed by primary-amine oxidase: 125187820, 125188034, 125188259, 125189149, 125192234.
  Phylloquinone <=> Phylloquinol. Phylloquinone + NADH + H+ <=> Phylloquinol + NAD+ (R03816, EC 1.6.5.2). Catalysed by NAD(P)H dehydrogenase (quinone): 125200789, 125206751, 125209441, FQR1, 125215097, 125220219.
  Tryparedoxin <=> Tryparedoxin disulfide. 2'-Deoxyribonucleoside diphosphate + Tryparedoxin disulfide + H2O <=> Ribonucleoside diphosphate + Tryparedoxin (R08363, EC 1.17.4.1). Catalysed by ribonucleoside-diphosphate reductase subunit M1: RNR1, 125216095; ribonucleoside-diphosphate reductase subunit M2: RNR2A, 125213571.
  Protein lysine <=> Protein N6-methyl-L-lysine. Protein lysine + S-Adenosyl-L-methionine <=> Protein N6-methyl-L-lysine + S-Adenosyl-L-homocysteine (R03875, EC 2.1.1.354, 2.1.1.355, 2.1.1.356, 2.1.1.357, 2.1.1.368, 2.1.1.369, 2.1.1.60). Catalysed by [histone H3]-lysine9 N-trimethyltransferase EHMT: 125197178, 125211006, SUVH4 (125211808), 125214922; [histone H3]-lysine4/36 N-trimethyltransferase SMYD: SDG37 (125220081); [histone H3]-lysine27 N-trimethyltransferase EZH2: 125222555; [histone H3]-lysine36 N-dimethyltransferase SETMAR: SDG20 (125222253); calmodulin-lysine N-methyltransferase: 125211581; [histone H3]-lysine4 N-trimethyltransferase ATXR3: 125190728, 125191654; [histone H3]-lysine9 N-dimethyltransferase: 125190401, 125192933; [histone H3]-lysine27 N-methyltransferase: ATXR6 (125212412), 125213499.
  Protein N6-methyl-L-lysine <=> Protein N6,N6-dimethyl-L-lysine. S-Adenosyl-L-methionine + Protein N6-methyl-L-lysine <=> S-Adenosyl-L-homocysteine + Protein N6,N6-dimethyl-L-lysine (R04866, EC 2.1.1.354, 2.1.1.355, 2.1.1.356, 2.1.1.357, 2.1.1.368, 2.1.1.60). Catalysed by [histone H3]-lysine9 N-trimethyltransferase EHMT: 125197178, 125211006, SUVH4, 125214922; [histone H3]-lysine4/36 N-trimethyltransferase SMYD: SDG37; [histone H3]-lysine27 N-trimethyltransferase EZH2: 125222555; [histone H3]-lysine36 N-dimethyltransferase SETMAR: SDG20; calmodulin-lysine N-methyltransferase: 125211581; [histone H3]-lysine4 N-trimethyltransferase ATXR3: 125190728, 125191654; [histone H3]-lysine9 N-dimethyltransferase: 125190401, 125192933.
  Protein N6,N6-dimethyl-L-lysine <=> Protein N6,N6,N6-trimethyl-L-lysine. S-Adenosyl-L-methionine + Protein N6,N6-dimethyl-L-lysine <=> S-Adenosyl-L-homocysteine + Protein N6,N6,N6-trimethyl-L-lysine (R04867, EC 2.1.1.354, 2.1.1.355, 2.1.1.356, 2.1.1.60). Catalysed by [histone H3]-lysine9 N-trimethyltransferase EHMT: 125197178, 125211006, SUVH4, 125214922; [histone H3]-lysine4/36 N-trimethyltransferase SMYD: SDG37; [histone H3]-lysine27 N-trimethyltransferase EZH2: 125222555; calmodulin-lysine N-methyltransferase: 125211581; [histone H3]-lysine4 N-trimethyltransferase ATXR3: 125190728, 125191654.
  Glutaminyl-tRNA <=> L-Glutamyl-tRNA(Gln). Glutaminyl-tRNA + L-Glutamate + Orthophosphate + ADP <=> L-Glutamyl-tRNA(Gln) + L-Glutamine + ATP + H2O (R03905, EC 6.3.5.7). Catalysed by aspartyl-tRNA(Asn)/glutamyl-tRNA(Gln) amidotransferase subunit A: 125196602; aspartyl-tRNA(Asn)/glutamyl-tRNA(Gln) amidotransferase subunit B: GATB (125202862); aspartyl-tRNA(Asn)/glutamyl-tRNA(Gln) amidotransferase subunit C: 125186916, 125193474.
  1,4-beta-D-Xylan <=> UDP-D-xylose. UDP-D-xylose + 1,4-beta-D-Xylan <=> UDP + 1,4-beta-D-Xylan (R03928, EC 2.4.2.24). Catalysed by 1,4-beta-D-xylan synthase: CSLD5 (125214024).
  3'-CMP <=> Cytidine. 3'-CMP + H2O <=> Cytidine + Orthophosphate (R02370, EC 3.1.3.6). Catalysed by 5'/3'-nucleotidase: 125192433, 125196473, 125205279, 125205280, 125222632.
  3-Hydroxyisovaleryl-CoA <=> 3-Methylcrotonyl-CoA. 3-Hydroxyisovaleryl-CoA <=> 3-Methylcrotonyl-CoA + H2O (R04137, EC 4.2.1.17). Catalysed by enoyl-CoA hydratase: ECHIA.
  Globoside <=> alpha-D-Galactosyl-(1->4)-beta-D-galactosyl-(1->4)-beta-D-glucosyl-(1<->1)-ceramide. alpha-D-Galactosyl-(1->4)-beta-D-galactosyl-(1->4)-beta-D-glucosyl-(1<->1)-ceramide + N-Acetyl-D-galactosamine <=> Globoside + H2O (R04184, EC 3.2.1.52). Catalysed by hexosaminidase: 125196756, 125201286, HEXO2, 125210714, 125211943, 125212530.
  alpha-D-Galactosyl-(1->4)-beta-D-galactosyl-(1->4)-beta-D-glucosyl-(1<->1)-ceramide <=> Lactosylceramide. alpha-D-Galactosyl-(1->4)-beta-D-galactosyl-(1->4)-beta-D-glucosyl-(1<->1)-ceramide + H2O <=> D-Galactose + Lactosylceramide (R03618, EC 3.2.1.22). Catalysed by alpha-galactosidase: 125190691, 125193401, 125202684, 125215427, 125216425, 125220176.
  (2S,3S)-3-Hydroxy-2-methylbutanoyl-CoA <=> 2-Methylbut-2-enoyl-CoA. (2S,3S)-3-Hydroxy-2-methylbutanoyl-CoA <=> 2-Methylbut-2-enoyl-CoA + H2O (R04204, EC 4.2.1.17). Catalysed by enoyl-CoA hydratase: ECHIA.
  2-Methylbut-2-enoyl-CoA <=> (S)-2-Methylbutanoyl-CoA. (S)-2-Methylbutanoyl-CoA + Acceptor <=> 2-Methylbut-2-enoyl-CoA + Reduced acceptor (R03172, EC 1.3.8.7). Catalysed by acyl-CoA dehydrogenase: IBR3.
  2-Aminoethylphosphonate <=> CMP-2-aminoethylphosphonate. CTP + 2-Aminoethylphosphonate <=> Diphosphate + CMP-2-aminoethylphosphonate (R04247, EC 2.7.7.14). Catalysed by ethanolamine-phosphate cytidylyltransferase: 125186501, 125196170, PECT1.
  CMP-2-aminoethylphosphonate <=> Diacylglyceryl-2-aminoethylphosphonate. CMP-2-aminoethylphosphonate + 1,2-Diacyl-sn-glycerol <=> CMP + Diacylglyceryl-2-aminoethylphosphonate (R04920, EC 2.7.8.1). Catalysed by ethanolaminephosphotransferase: AAPT2.
  O-1-Alk-1-enyl-2-acyl-sn-glycero-3-phosphoethanolamine <=> 1-Alkenyl-2-acylglycerol. O-1-Alk-1-enyl-2-acyl-sn-glycero-3-phosphoethanolamine + H2O <=> 1-Alkenyl-2-acylglycerol + Ethanolamine phosphate (R07381, EC 3.1.4.3). Catalysed by phospholipase C: 125186867, NPC2, NPC1, 125202083, 125202640, 125223990.
  O-1-Alk-1-enyl-2-acyl-sn-glycero-3-phosphoethanolamine <=> 1-Alkenyl-2-acylglycerol. O-1-Alk-1-enyl-2-acyl-sn-glycero-3-phosphoethanolamine + CMP <=> 1-Alkenyl-2-acylglycerol + CDP-ethanolamine (R07384, EC 2.7.8.1). Catalysed by ethanolaminephosphotransferase: AAPT2.
  O-1-Alk-1-enyl-2-acyl-sn-glycero-3-phosphoethanolamine <=> 2-Acyl-1-(1-alkenyl)-sn-glycero-3-phosphate. O-1-Alk-1-enyl-2-acyl-sn-glycero-3-phosphoethanolamine + H2O <=> 2-Acyl-1-(1-alkenyl)-sn-glycero-3-phosphate + Ethanolamine (R07385, EC 3.1.4.4). Catalysed by phospholipase D1/2: 125188332, 125188639, 125190260, 125193212, 125195702, 125196456, 125203624, 125204792, 125205600, 125205624, PLDP1, PLDEPSILON, 125211664, 125215100, 125221481, 125223088, 125224061; phospholipase D3/4: 125212979.
  Phosphatidylinositol-3,4,5-trisphosphate <=> 1-Phosphatidyl-D-myo-inositol 4,5-bisphosphate. Phosphatidylinositol-3,4,5-trisphosphate + H2O <=> 1-Phosphatidyl-D-myo-inositol 4,5-bisphosphate + Orthophosphate (R04513, EC 3.1.3.67). Catalysed by phosphatidylinositol-3,4,5-trisphosphate 3-phosphatase and dual-specificity protein phosphatase PTEN: 125193879, 125195833, PTEN1, 125224075.
  D-Galactosyl-N-acetyl-D-galactosaminyl-(N-acetylneuraminyl)-D-galactosyl-D-glucosylceramide <=> N-Acetyl-D-galactosaminyl-(N-acetylneuraminyl)-D-galactosyl-D-glucosylceramide. D-Galactosyl-N-acetyl-D-galactosaminyl-(N-acetylneuraminyl)-D-galactosyl-D-glucosylceramide + H2O <=> N-Acetyl-D-galactosaminyl-(N-acetylneuraminyl)-D-galactosyl-D-glucosylceramide + D-Galactose (R04633, EC 3.2.1.23). Catalysed by beta-galactosidase: 125206532.
  N-Acetyl-D-galactosaminyl-(N-acetylneuraminyl)-D-galactosyl-D-glucosylceramide <=> GM3. N-Acetyl-D-galactosaminyl-(N-acetylneuraminyl)-D-galactosyl-D-glucosylceramide + H2O <=> GM3 + N-Acetyl-D-galactosamine (R04586, EC 3.2.1.52). Catalysed by hexosaminidase: 125196756, 125201286, HEXO2, 125210714, 125211943, 125212530.
  5-Hydroxyindoleacetaldehyde <=> 5-Hydroxyindoleacetate. 5-Hydroxyindoleacetaldehyde + NAD+ + H2O <=> 5-Hydroxyindoleacetate + H+ + NADH (R04903, EC 1.2.1.3). Catalysed by aldehyde dehydrogenase (NAD+): 125201933, ALDH2B7, 125204180, 125209037, ALDH3F1, 125214559, 125220705, 125221212, 125221214, 125221545, 125222771, 125223625; aldehyde dehydrogenase family 7 member A1: 125207407, 125208530.
  5-Hydroxykynurenamine <=> 5-Hydroxykynurenine. 5-Hydroxykynurenamine + CO2 <=> 5-Hydroxykynurenine (R04909, EC 4.1.1.28). Catalysed by aromatic-L-amino-acid/L-tryptophan decarboxylase: 125186894, 125187762, 125193721, TYRDC.
  L-Selenocystathionine <=> Selenohomocysteine. L-Selenocystathionine + H2O <=> Selenohomocysteine + Ammonia + Pyruvate (R04941, EC 4.4.1.13). Catalysed by cysteine-S-conjugate beta-lyase: 125213449.
  Selenohomocysteine <=> L-Selenomethionine. Selenohomocysteine + 5-Methyltetrahydropteroyltri-L-glutamate <=> L-Selenomethionine + Tetrahydropteroyltri-L-glutamate (R09365, EC 2.1.1.14). Catalysed by 5-methyltetrahydropteroyltriglutamate--homocysteine methyltransferase: 125201060, 125212790, 125214868, 125219384, 125222933.
  L-Selenomethionine <=> Methaneselenol. L-Selenomethionine + H2O <=> Methaneselenol + Ammonia + 2-Oxobutanoate (R04770, EC 4.4.1.11). Catalysed by methionine-gamma-lyase: 125210797, 125211874, MGL.
  L-Selenomethionine <=> Se-Methylselenomethionine. S-Adenosyl-L-methionine + L-Selenomethionine <=> S-Adenosyl-L-homocysteine + Se-Methylselenomethionine (R04772, EC 2.1.1.12). Catalysed by methionine S-methyltransferase: 125189221, MMT (125196144), 125223350.
  L-Selenomethionine <=> Selenomethionyl-tRNA(Met). ATP + L-Selenomethionine + tRNA(Met) <=> AMP + Diphosphate + Selenomethionyl-tRNA(Met) (R04773, EC 6.1.1.10). Catalysed by methionyl-tRNA synthetase: 125193002, OVA1 (125215400), 125222911.
  GA1 <=> GA2. GA1 + H2O <=> GA2 + D-Galactose (R05112, EC 3.2.1.23). Catalysed by beta-galactosidase: 125206532.
  GA2 <=> Lactosylceramide. GA2 + H2O <=> Lactosylceramide + N-Acetyl-D-galactosamine (R03492, EC 3.2.1.52). Catalysed by hexosaminidase: 125196756, 125201286, HEXO2, 125210714, 125211943, 125212530.
  Guanosine 3'-phosphate <=> Guanosine. Guanosine 3'-phosphate + H2O <=> Guanosine + Orthophosphate (R02148, EC 3.1.3.6). Catalysed by 5'/3'-nucleotidase: 125192433, 125196473, 125205279, 125205280, 125222632.
  trans-3-Chloroacrylic acid <=> trans-3-Chloroallyl aldehyde. trans-3-Chloroallyl aldehyde + H2O <=> trans-3-Chloroacrylic acid + 2 H+ (R05237, EC 1.2.1.3). Catalysed by aldehyde dehydrogenase (NAD+): 125201933, ALDH2B7, 125204180, 125209037, ALDH3F1, 125214559, 125220705, 125221212, 125221214, 125221545, 125222771, 125223625.
  trans-3-Chloroallyl aldehyde <=> trans-3-Chloro-2-propene-1-ol. trans-3-Chloro-2-propene-1-ol + NAD+ <=> trans-3-Chloroallyl aldehyde + NADH + H+ (R05233, EC 1.1.1.1). Catalysed by alcohol dehydrogenase: 125188942, 125216349, 125216350, 125223071, 125223072; S-(hydroxymethyl)glutathione dehydrogenase / alcohol dehydrogenase: 125197986, 125202459, 125217545, 125217546, 125217547, 125222537, 125222746, 125223826.
  cis-3-Chloroacrylic acid <=> cis-3-Chloroallyl aldehyde. cis-3-Chloroallyl aldehyde + H2O <=> cis-3-Chloroacrylic acid + 2 H+ (R05238, EC 1.2.1.3). Catalysed by aldehyde dehydrogenase (NAD+): 125201933, ALDH2B7, 125204180, 125209037, ALDH3F1, 125214559, 125220705, 125221212, 125221214, 125221545, 125222771, 125223625.
  cis-3-Chloroallyl aldehyde <=> cis-3-Chloro-2-propene-1-ol. cis-3-Chloro-2-propene-1-ol + NAD+ <=> cis-3-Chloroallyl aldehyde + NADH + H+ (R05234, EC 1.1.1.1). Catalysed by alcohol dehydrogenase: 125188942, 125216349, 125216350, 125223071, 125223072; S-(hydroxymethyl)glutathione dehydrogenase / alcohol dehydrogenase: 125197986, 125202459, 125217545, 125217546, 125217547, 125222537, 125222746, 125223826.
  Chloroacetic acid <=> Chloroacetaldehyde. Chloroacetaldehyde + NAD+ + H2O <=> Chloroacetic acid + NADH + H+ (R05286, EC 1.2.1.3). Catalysed by aldehyde dehydrogenase (NAD+): 125201933, ALDH2B7, 125204180, 125209037, ALDH3F1, 125214559, 125220705, 125221212, 125221214, 125221545, 125222771, 125223625.
  1-Phosphatidyl-1D-myo-inositol 3,5-bisphosphate <=> 1-Phosphatidyl-1D-myo-inositol 3-phosphate. ATP + 1-Phosphatidyl-1D-myo-inositol 3-phosphate <=> ADP + 1-Phosphatidyl-1D-myo-inositol 3,5-bisphosphate (R05802, EC 2.7.1.150). Catalysed by 1-phosphatidylinositol-3-phosphate 5-kinase: 125187595, FAB1A (125197091), 125204694, 125205158, 125205270, 125211026, 125214123, 125219660, 125221956.
  L-Allothreonine <=> Glycine. L-Allothreonine <=> Glycine + Acetaldehyde (R06171, EC 4.1.2.48). Catalysed by threonine aldolase: 125203474.
  Kaempferol <=> Quercetin. Kaempferol + [Reduced NADPH---hemoprotein reductase] + Oxygen <=> Quercetin + [Oxidized NADPH---hemoprotein reductase] + H2O (R06538, EC 1.14.14.82). Catalysed by flavonoid 3'-monooxygenase: 125195331.
  Cyanidin <=> Leucocyanidin. Cyanidin + Succinate + CO2 + 2 H2O <=> Leucocyanidin + 2-Oxoglutarate + Oxygen + H+ (R05036, EC 1.14.20.4). Catalysed by anthocyanidin synthase: 125216387.
  Leucocyanidin <=> Taxifolin. Leucocyanidin + NADP+ <=> Taxifolin + NADPH + H+ (R03636, EC 1.1.1.219). Catalysed by bifunctional dihydroflavonol 4-reductase/flavanone 4-reductase: 125214503, 125214539.
  Leucocyanidin <=> Taxifolin. Leucocyanidin + 2-Oxoglutarate + Oxygen <=> Taxifolin + Succinate + CO2 + H2O (R05723, EC 1.14.20.4). Catalysed by anthocyanidin synthase: 125216387.
  1-(1-Alkenyl)-sn-glycero-3-phosphoethanolamine <=> O-1-Alk-1-enyl-2-acyl-sn-glycero-3-phosphoethanolamine. O-1-Alk-1-enyl-2-acyl-sn-glycero-3-phosphoethanolamine + H2O <=> 1-(1-Alkenyl)-sn-glycero-3-phosphoethanolamine + Carboxylate (R07379, EC 3.1.1.4). Catalysed by secretory phospholipase A2: 125212259, 125216733; TAG lipase / steryl ester hydrolase / phospholipase A2 / LPA acyltransferase: SDP1, 125190680.
  Teasterone <=> Cathasterone. Cathasterone + Oxygen + Reduced acceptor <=> Teasterone + H2O + Acceptor (R07431, EC 1.14.-.-). Catalysed by 3-epi-6-deoxocathasterone 23-monooxygenase: 125207580, CYP90D1.
  Campestanol <=> 6-Deoxocathasterone. Campestanol + Oxygen + [Reduced NADPH---hemoprotein reductase] <=> 6-Deoxocathasterone + [Oxidized NADPH---hemoprotein reductase] + H2O (R07454, EC 1.14.14.178). Catalysed by steroid 22S-hydroxylase: 125194913, 125196523, 125202713.
  Typhasterol <=> Castasterone. Typhasterol + NADPH + H+ + Oxygen <=> Castasterone + NADP+ + H2O (R07470, EC 1.14.-.-). Catalysed by typhasterol/6-deoxotyphasterol 2alpha-hydroxylase: 125200363, 125204249, 125205296.
  9-cis-Retinol <=> 9-cis-Retinal. 9-cis-Retinol + NADP+ <=> 9-cis-Retinal + NADPH + H+ (R08383, EC 1.1.1.-). Catalysed by dehydrogenase/reductase SDR family member 4: IBR1.
  N-Acetyl-D-galactosamine <=> N-Acetyl-alpha-D-galactosamine 1-phosphate. N-Acetyl-D-galactosamine + ATP <=> N-Acetyl-alpha-D-galactosamine 1-phosphate + ADP (R08967, EC 2.7.1.157). Catalysed by N-acetylgalactosamine kinase: 125200845, GALK (125207924).
  7(1)-Hydroxychlorophyll a <=> Chlorophyll b. 7(1)-Hydroxychlorophyll a + NAD+ <=> Chlorophyll b + NADH + H+ (R09069, EC 1.1.1.294). Catalysed by chlorophyll(ide) b reductase: NOL, NYC1.
